Pyrimidine catabolism in Lactobacillus agilis DSM 20509
Subsystem of AGORA2 Lactobacillus agilis DSM 20509, a genome-scale metabolic model of Lactobacillus agilis DSM 20509, version 2.01. It holds 8 reactions and 4 genes.
Reactions are grouped by the subsystem they have in other AGORA2 strains.

1. DCMP Deaminase (DCMPDA), EC 3.5.4.12
   dCMP + H2O + H+ ⇌ dUMP + Ammonium  (cytoplasm)
   Genes: FC14_RS03585

2. 5-Nucleotidase (dUMP) (NTD1), EC 3.1.3.5, 3.1.3.89
   dUMP + H2O → Deoxyuridine + phosphate  (cytoplasm)
   Genes: FC14_RS03160

3. DUTP Diphosphatase (DUTPDP), EC 3.6.1.-, 3.6.1.23, 3.6.1.9
   dUTP + H2O → dUMP + H+ + Diphosphate  (cytoplasm)
   Genes: FC14_RS00440

4. 5-Nucleotidase (UMP) (NTD2), EC 3.1.3.5
   H2O + UMP → phosphate + Uridine  (cytoplasm)
   Genes: FC14_RS03160

5. Pyrimidine-Nucleoside Phosphorylase (Uracil) (PYNP2r), EC 2.4.2.2, 2.4.2.3
   phosphate + Uridine ⇌ alpha-D-Ribose 1-phosphate + uracil  (cytoplasm)
   Genes: FC14_RS07885

6. 5-Nucleotidase (dCMP) (NTD3), EC 3.1.3.5, 3.1.3.89
   dCMP + H2O → Deoxycytidine + phosphate  (cytoplasm)
   Genes: FC14_RS03160

7. 5-Nucleotidase (CMP) (NTD4), EC 3.1.3.5, 3.1.3.91
   CMP + H2O → Cytidine + phosphate  (cytoplasm)
   Genes: FC14_RS03160

8. 5-Nucleotidase (dTMP) (NTD5), EC 3.1.3.35, 3.1.3.5, 3.1.3.89
   dTMP + H2O → phosphate + Thymidine  (cytoplasm)
   Genes: FC14_RS03160